One subsystem of Clostridium_acetobutylicum_ATCC_824_SEED_model (marcelo-nd/bacarena_DF), a genome-scale metabolic model of Clostridium acetobutylicum ATCC 824: 5 reactions.
The model file names no subsystems; reactions are grouped by the subsystem or pathway that their identifiers have in BiGG, VMH, KEGG or MetaCyc, so a group may be only a fragment of its pathway.

reaction | equation | compartment | EC | gene rule | PMID
UDP-N-acetyl-D-glucosamine 2-epimerase | UDP + N-Acetyl-D-mannosamine → H2O + UDP-N-acetylglucosamine | cytosol_0 | 3.2.1.183, 5.1.3.14 | unknown gene | -
Phosphoenolpyruvate UDP N acetyl D glucosamine 1 carboxyvinyl transferase | Phosphoenolpyruvate + UDP-N-acetylglucosamine → Phosphate + UDP-N-acetylglucosamine enolpyruvate | cytosol_0 | 2.5.1.7 | unknown gene | -
UDP-N-acetylmuramate:NADP+ oxidoreductase | H+ + NADPH + UDP-N-acetylglucosamine enolpyruvate → UDP-MurNAc + NADP | cytosol_0 | 1.1.1.158, 1.3.1.98 | unknown gene | -
UDP-N-acetyl-D-glucosamine 4-epimerase | UDP-N-acetylglucosamine → UDP-N-acetyl-D-galactosamine | cytosol_0 | 5.1.3.2, 5.1.3.7 | unknown gene | -
N acetyl D mannosamine N acetylmannosaminohydrolase | UDP + N-Acetyl-D-mannosamine → UDP-N-acetyl-D-mannosamine + H2O | cytosol_0 | 3.2.1.-, 5.1.3.14 | unknown gene | -

Subsystem: Amino sugar and nucleotide sugar metabolism